# De Novo Triacylglycerol Biosynthesis TG(20:1(11Z)/20:4(5Z,8Z,11Z,14Z)/18:2(9Z,12Z)) (SMP0022839, PW023714)

Organism: Homo sapiens
Category: Metabolic

## Reactions
1. NADH + Dihydroxyacetone phosphate + Hydrogen Ion => NAD + Glycerol 3-phosphate; enzyme: Glycerol-3-phosphate dehydrogenase [NAD(+)], cytoplasmic (GPD1)
2. Gondoyl-CoA + Glycerol 3-phosphate => Coenzyme A + LPA(20:1(11Z)/0:0); enzyme: Glycerol-3-phosphate acyltransferase 1, mitochondrial (GPAM)
3. LPA(20:1(11Z)/0:0) + Arachidonyl-CoA => Coenzyme A + PA(20:1(11Z)/20:4(5Z,8Z,11Z,14Z)); enzyme: 1-acyl-sn-glycerol-3-phosphate acyltransferase alpha (AGPAT1)
4. Water + PA(20:1(11Z)/20:4(5Z,8Z,11Z,14Z)) => DG(20:1(11Z)/20:4(5Z,8Z,11Z,14Z)/0:0) + Phosphate; enzyme: Phosphatidate phosphatase LPIN1 (LPIN1)
5. Linoleoyl-CoA + DG(20:1(11Z)/20:4(5Z,8Z,11Z,14Z)/0:0) => Coenzyme A + TG(20:1(11Z)/20:4(5Z,8Z,11Z,14Z)/18:2(9Z,12Z)); enzyme: Diacylglycerol O-acyltransferase 1 (DGAT1)

## Linked pathways
Glycolysis via Dihydroxyacetone phosphate

## Proteins
Glycerol-3-phosphate acyltransferase 1, mitochondrial (GPAM, Q9HCL2); Glycerol-3-phosphate dehydrogenase [NAD(+)], cytoplasmic (GPD1, P21695); 1-acyl-sn-glycerol-3-phosphate acyltransferase alpha (AGPAT1, Q99943); Diacylglycerol O-acyltransferase 1 (DGAT1, O75907); Phosphatidate phosphatase LPIN1 (LPIN1, Q14693)

## Metabolites
Arachidonyl-CoA; Coenzyme A; DG(20:1(11Z)/20:4(5Z,8Z,11Z,14Z)/0:0); Dihydroxyacetone phosphate; Glycerol 3-phosphate; Gondoyl-CoA; Hydrogen Ion; LPA(20:1(11Z)/0:0); Linoleoyl-CoA; NAD; NADH; PA(20:1(11Z)/20:4(5Z,8Z,11Z,14Z)); Phosphate; TG(20:1(11Z)/20:4(5Z,8Z,11Z,14Z)/18:2(9Z,12Z)); Water

## Summary
A triglyceride (TG, triacylglycerol, TAG, or triacylglyceride) is an ester derived from glycerol and three fatty acids. Triglycerides are the main constituents of body fat in humans and other animals, as well as vegetable fat. They are also present in the blood to enable the bidirectional transference of adipose fat and blood glucose from the liver, and are a major component of human skin oils. (Wikipedia) De novo biosynthesis of triglycerides is also known as the phosphatidic acid pathway, and it is mainly associated with the liver and adipose tissue. All membrane-localized enzymes are coloured dark green in the image. First, dihydroxyacetone phosphate (or glycerone phosphate) from glycolysis is used by the cytosolic enzyme glycerol-3-phosphate dehydrogenase [NAD(+)] to synthesize sn-glycerol 3-phosphate. Second, the mitochondrial outer membrane enzyme glycerol-3-phosphate acyltransferase esterifies an acyl-group to the sn-1 position of sn-glycerol 3-phosphate to form 1-acyl-sn-glycerol 3-phosphate (lysophosphatidic acid or LPA). The next three steps are localized to the endoplasmic reticulum membrane. The enzyme 1-acyl-sn-glycerol-3-phosphate acyltransferase converts LPA into phosphatidic acid (1,2-diacyl-sn-glycerol 3-phosphate) by esterifying an acyl-group to the sn-2 position of the glycerol backbone. Next, magnesium-dependent phosphatidate phosphatase catalyzes the conversion of phosphatidic acid into diacylglycerol. Last, the enzyme diacylglycerol O-acyltransferase synthesizes triacylglycerol from diacylglycerol and a fatty acyl-CoA.

## References
PMID 18238778, PMID 21873652, PMID 16214399, PMID 8944226, PMID 24549054, PMID 7772607, PMID 14702039, PMID 17974005